One subsystem of P1_H11 (Mvgnu/glyclact), a genome-scale metabolic model of an organism or community that the file does not name: 43 reactions and 93 genes.
The model file names no subsystems; reactions are grouped by the subsystem or pathway that their identifiers have in BiGG, VMH, KEGG or MetaCyc, so a group may be only a fragment of its pathway.

reaction | equation | compartment | EC | gene rule | PMID
ATP synthase (four protons for one ATP) (periplasm) | ADP [cytosol] + 4 H+ [periplasm] + Phosphate [cytosol] <-> ATP [cytosol] + H2O [cytosol] + 3 H+ [cytosol] | several | 3.6.3.14 | (NHGGOKFI_03226 and NHGGOKFI_03227 and NHGGOKFI_03228 and NHGGOKFI_03229 and NHGGOKFI_03231 and NHGGOKFI_03232) or (NHGGOKFI_03226 and NHGGOKFI_03227 and NHGGOKFI_03228 and NHGGOKFI_03229 and NHGGOKFI_03230 and NHGGOKFI_03231 and NHGGOKFI_03232 and NHGGOKFI_03233) or (NHGGOKFI_03226 and NHGGOKFI_03227 and NHGGOKFI_03228 and NHGGOKFI_03229 and NHGGOKFI_03230 and NHGGOKFI_03231 and NHGGOKFI_03232 and NHGGOKFI_03233 and NHGGOKFI_03234) | -
Calcium transport via ABC system | ATP [cytosol] + Calcium [extracellular space] + H2O [cytosol] -> ADP [cytosol] + Calcium [cytosol] + H+ [cytosol] + Phosphate [cytosol] | several | 3.6.3.8 | NHGGOKFI_02752 | -
Cytochrome oxidase bd (ubiquinol-8: 2 protons) (periplasm) | 2 H+ [cytosol] + 0.5 O2 [cytosol] + Ubiquinol-8 [cytosol] -> H2O [cytosol] + 2 H+ [periplasm] + Ubiquinone-8 [cytosol] | several | - | NHGGOKFI_00993 or (NHGGOKFI_00020 and NHGGOKFI_00214) or (NHGGOKFI_00992 and NHGGOKFI_00993) or (NHGGOKFI_00991 and NHGGOKFI_00992 and NHGGOKFI_00993) | -
Cytochrome oxidase bo3 (ubiquinol-8: 4 protons) (periplasm) | 4 H+ [cytosol] + 0.5 O2 [cytosol] + Ubiquinol-8 [cytosol] -> H2O [cytosol] + 4 H+ [periplasm] + Ubiquinone-8 [cytosol] | several | - | NHGGOKFI_02874 or (NHGGOKFI_02873 and NHGGOKFI_02874 and NHGGOKFI_02875 and NHGGOKFI_02876) | -
Formate dehydrogenase (quinone-8) (periplasm) | Formate [periplasm] + 2 H+ [cytosol] + Ubiquinone-8 [cytosol] -> CO2 [periplasm] + H+ [periplasm] + Ubiquinol-8 [cytosol] | several | - | (NHGGOKFI_00070 and NHGGOKFI_00071 and NHGGOKFI_00072) or (NHGGOKFI_00070 and NHGGOKFI_04254 and NHGGOKFI_04255) or (NHGGOKFI_04254 and NHGGOKFI_04255 and NHGGOKFI_04256) | -
Formate dehydrogenase (quinone-8) (periplasm) | Formate [periplasm] + 2 H+ [cytosol] + Ubiquinone-8 [cytosol] -> CO2 [cytosol] + H+ [periplasm] + Ubiquinol-8 [cytosol] | several | 1.2.2.1 | (NHGGOKFI_00070 and NHGGOKFI_00071 and NHGGOKFI_00072) or (NHGGOKFI_04254 and NHGGOKFI_04255 and NHGGOKFI_04256) | -
Glycerol-3-phosphate dehydrogenase (ubiquinone-8) | Glycerol 3-phosphate + Ubiquinone-8 -> Dihydroxyacetone phosphate + Ubiquinol-8 | cytosol | - | NHGGOKFI_03370 or (NHGGOKFI_02629 and NHGGOKFI_02630 and NHGGOKFI_02631) | -
Glucose dehydrogenase (ubiquinone-8 as acceptor) (periplasm) | D-Glucose [periplasm] + H2O [periplasm] + Ubiquinone-8 [cytosol] -> D-Gluconate [periplasm] + H+ [periplasm] + Ubiquinol-8 [cytosol] | several | - | NHGGOKFI_00877 or NHGGOKFI_01248 | -
Hydrogenase (ubiquinone-8: 2 protons) (periplasm) | Hydrogen [cytosol] + 2 H+ [cytosol] + Ubiquinone-8 [cytosol] -> 2 H+ [periplasm] + Ubiquinol-8 [cytosol] | several | - | (NHGGOKFI_01656 and NHGGOKFI_01657 and NHGGOKFI_01658 and NHGGOKFI_01659) or (NHGGOKFI_01656 and NHGGOKFI_01657 and NHGGOKFI_01659 and NHGGOKFI_01660 and NHGGOKFI_01661) or (NHGGOKFI_01656 and NHGGOKFI_01657 and NHGGOKFI_01658 and NHGGOKFI_01659 and NHGGOKFI_01660 and NHGGOKFI_01661) | -
D-lactate dehydrogenase | D-Lactate + Ubiquinone-8 -> Pyruvate + Ubiquinol-8 | cytosol | - | NHGGOKFI_02546 | -
Pyruvate oxidase | H2O + Pyruvate + Ubiquinone-8 -> Acetate + CO2 + Ubiquinol-8 | cytosol | - | NHGGOKFI_00819 | -
L-Lactate dehydrogenase (ubiquinone) | L-Lactate + Ubiquinone-8 -> Pyruvate + Ubiquinol-8 | cytosol | 1.1.2.3 | NHGGOKFI_03077 | -
NADH dehydrogenase (ubiquinone-8 & 3 protons) (periplasm) | 4 H+ [cytosol] + NADH [cytosol] + Ubiquinone-8 [cytosol] -> 3 H+ [periplasm] + NAD+ [cytosol] + Ubiquinol-8 [cytosol] | several | 1.6.5.3 | (NHGGOKFI_02654 and NHGGOKFI_02655 and NHGGOKFI_02658 and NHGGOKFI_02660 and NHGGOKFI_02661) or (NHGGOKFI_02650 and NHGGOKFI_02651 and NHGGOKFI_02652 and NHGGOKFI_02653 and NHGGOKFI_02654 and NHGGOKFI_02655 and NHGGOKFI_02658 and NHGGOKFI_02659 and NHGGOKFI_02660 and NHGGOKFI_02661 and NHGGOKFI_02662) or (NHGGOKFI_02649 and NHGGOKFI_02650 and NHGGOKFI_02651 and NHGGOKFI_02652 and NHGGOKFI_02653 and NHGGOKFI_02654 and NHGGOKFI_02655 and NHGGOKFI_02656 and NHGGOKFI_02658 and NHGGOKFI_02659 and NHGGOKFI_02660 and NHGGOKFI_02661) or (NHGGOKFI_02650 and NHGGOKFI_02651 and NHGGOKFI_02652 and NHGGOKFI_02653 and NHGGOKFI_02654 and NHGGOKFI_02655 and NHGGOKFI_02656 and NHGGOKFI_02658 and NHGGOKFI_02659 and NHGGOKFI_02660 and NHGGOKFI_02661 and NHGGOKFI_02662) or (NHGGOKFI_02649 and NHGGOKFI_02650 and NHGGOKFI_02651 and NHGGOKFI_02652 and NHGGOKFI_02653 and NHGGOKFI_02654 and NHGGOKFI_02655 and NHGGOKFI_02656 and NHGGOKFI_02658 and NHGGOKFI_02659 and NHGGOKFI_02660 and NHGGOKFI_02661 and NHGGOKFI_02662) | -
NADH dehydrogenase (ubiquinone-8 ) | H+ + NADH + Ubiquinone-8 -> NAD+ + Ubiquinol-8 | cytosol | - | NHGGOKFI_00638 or NHGGOKFI_01330 or NHGGOKFI_03216 or NHGGOKFI_03787 or NHGGOKFI_04440 | -
NADPH Quinone Reductase (Ubiquinone-8) | H+ + NADPH + Ubiquinone-8 -> NADP+ + Ubiquinol-8 | cytosol | - | NHGGOKFI_01921 or NHGGOKFI_04182 | -
NAD transhydrogenase | NAD+ + NADPH -> NADH + NADP+ | cytosol | 1.6.1.1, 1.6.1.2, 1.6.1.3 | NHGGOKFI_04317 or (NHGGOKFI_00385 and NHGGOKFI_00386) | -
Nitrate reductase (Ubiquinol-8) (periplasm) | 2 H+ [cytosol] + Nitrate [cytosol] + Ubiquinol-8 [cytosol] -> H2O [cytosol] + 2 H+ [periplasm] + Nitrite [cytosol] + Ubiquinone-8 [cytosol] | several | - | (NHGGOKFI_00058 and NHGGOKFI_00059 and NHGGOKFI_00060 and NHGGOKFI_00061) or (NHGGOKFI_02055 and NHGGOKFI_02056 and NHGGOKFI_02057 and NHGGOKFI_02058) | -
Nitrite Reductase (NADH) | 5 H+ + 3 NADH + Nitrite -> 2 H2O + 3 NAD+ + Ammonium | cytosol | 1.7.1.15, 1.7.1.4 | NHGGOKFI_02064 or (NHGGOKFI_03409 and NHGGOKFI_03410) | -
Polyphosphate kinase | ATP + Phosphate -> ADP + Diphosphate | cytosol | - | NHGGOKFI_00073 or NHGGOKFI_03508 | -
Polyphosphate kinase | ATP + Diphosphate -> ADP + Inorganic triphosphate | cytosol | - | NHGGOKFI_00073 or NHGGOKFI_03508 | -
Quinol monooxygenase (Ubiquinol-8) | 2 O2 + Ubiquinol-8 -> 2 H+ + 2 Superoxide anion + Ubiquinone-8 | cytosol | - | NHGGOKFI_01922 | -
Succinate dehydrogenase (irreversible) | Ubiquinone-8 + Succinate -> Fumarate + Ubiquinol-8 | cytosol | - | (NHGGOKFI_01001 and NHGGOKFI_01002) or (NHGGOKFI_01001 and NHGGOKFI_01002 and NHGGOKFI_01003) or (NHGGOKFI_01001 and NHGGOKFI_01002 and NHGGOKFI_01003 and NHGGOKFI_01004) | -
NAD(P) transhydrogenase (periplasm) | 2 H+ [periplasm] + NADH [cytosol] + NADP+ [cytosol] -> 2 H+ [cytosol] + NAD+ [cytosol] + NADPH [cytosol] | several | 1.6.1.1 | NHGGOKFI_00385 and NHGGOKFI_00386 | -
Thioredoxin reductase (NADPH) | H+ + NADPH + Oxidized thioredoxin -> NADP+ + Reduced thioredoxin | cytosol | 1.6.4.5, 1.8.1.9 | NHGGOKFI_01138 or NHGGOKFI_02802 or NHGGOKFI_03619 or NHGGOKFI_04341 or (NHGGOKFI_00800 and NHGGOKFI_03619) or (NHGGOKFI_00800 and NHGGOKFI_04341) | -
Cytochrome oxidase bd (menaquinol-8: 2 protons) (periplasm) | 2 H+ [cytosol] + Menaquinol 8 [cytosol] + 0.5 O2 [cytosol] -> H2O [cytosol] + 2 H+ [periplasm] + Menaquinone 8 [cytosol] | several | - | NHGGOKFI_00993 or NHGGOKFI_04064 | -
Formate Dehydrogenase (menaquinone-8) (periplasm) | Formate [periplasm] + 2 H+ [cytosol] + Menaquinone 8 [cytosol] -> CO2 [periplasm] + H+ [periplasm] + Menaquinol 8 [cytosol] | several | - | (NHGGOKFI_00070 and NHGGOKFI_00071 and NHGGOKFI_00072) or (NHGGOKFI_00070 and NHGGOKFI_04254 and NHGGOKFI_04255) or (NHGGOKFI_04254 and NHGGOKFI_04255 and NHGGOKFI_04256) | -
Dimethyl sulfoxide reductase (Menaquinol 8) (periplasm) | Dimethyl sulfoxide [periplasm] + Menaquinol 8 [cytosol] -> Dimethyl sulfide [periplasm] + H2O [periplasm] + Menaquinone 8 [cytosol] | several | - | (NHGGOKFI_00330 and NHGGOKFI_00332 and NHGGOKFI_00792) or (NHGGOKFI_00791 and NHGGOKFI_00792 and NHGGOKFI_00793) | -
Formate Dehydrogenase (menaquinone-8) (periplasm) | Formate [periplasm] + 2 H+ [cytosol] + Menaquinone 8 [cytosol] -> CO2 [cytosol] + H+ [periplasm] + Menaquinol 8 [cytosol] | several | 1.2.2.1 | (NHGGOKFI_00070 and NHGGOKFI_00071 and NHGGOKFI_00072) or (NHGGOKFI_04254 and NHGGOKFI_04255 and NHGGOKFI_04256) | -
Nitrate reductase (Menaquinol-8) | 2 H+ [cytosol] + Menaquinol 8 [cytosol] + Nitrate [cytosol] -> H2O [cytosol] + 2 H+ [extracellular space] + Menaquinone 8 [cytosol] + Nitrite [cytosol] | several | - | NHGGOKFI_02063 | -
Glycerol-3-phosphate dehydrogenase (menaquinone-8) | Glycerol 3-phosphate + Menaquinone 8 -> Dihydroxyacetone phosphate + Menaquinol 8 | cytosol | - | NHGGOKFI_02629 and NHGGOKFI_02630 and NHGGOKFI_02631 | -
Nitrate reductase (Menaquinol-8) (periplasm) | 2 H+ [cytosol] + Menaquinol 8 [cytosol] + Nitrate [cytosol] -> H2O [cytosol] + 2 H+ [periplasm] + Menaquinone 8 [cytosol] + Nitrite [cytosol] | several | - | (NHGGOKFI_00058 and NHGGOKFI_00059 and NHGGOKFI_00060 and NHGGOKFI_00061) or (NHGGOKFI_02055 and NHGGOKFI_02056 and NHGGOKFI_02057 and NHGGOKFI_02058) | -
L-Lactate dehydrogenase (menaquinone) | L-Lactate + Menaquinone 8 -> Menaquinol 8 + Pyruvate | cytosol | 1.1.2.3 | NHGGOKFI_03077 | -
Quinol monooxygenase (menaquinol 8) | Menaquinol 8 + 2 O2 -> 2 H+ + Menaquinone 8 + 2 Superoxide anion | cytosol | - | NHGGOKFI_01922 | -
NADH dehydrogenase (menaquinone-8 & 0 protons) | H+ + Menaquinone 8 + NADH -> Menaquinol 8 + NAD+ | cytosol | - | NHGGOKFI_00638 or NHGGOKFI_01330 or NHGGOKFI_03216 or NHGGOKFI_03787 or NHGGOKFI_04440 | -
Tetrathionate Dehydrogenase menaquinone 8  periplasm | Menaquinol 8 [cytosol] + Tetrathionate [periplasm] -> 2 H+ [periplasm] + Menaquinone 8 [cytosol] + 2 Thiosulfate [periplasm] | several | - | - | -
NADH dehydrogenase (menaquinone-8 & 3 protons) (periplasm) | 4 H+ [cytosol] + Menaquinone 8 [cytosol] + NADH [cytosol] -> 3 H+ [periplasm] + Menaquinol 8 [cytosol] + NAD+ [cytosol] | several | 1.6.5.3 | (NHGGOKFI_02654 and NHGGOKFI_02655 and NHGGOKFI_02658 and NHGGOKFI_02660 and NHGGOKFI_02661) or (NHGGOKFI_02650 and NHGGOKFI_02651 and NHGGOKFI_02652 and NHGGOKFI_02653 and NHGGOKFI_02654 and NHGGOKFI_02655 and NHGGOKFI_02658 and NHGGOKFI_02659 and NHGGOKFI_02660 and NHGGOKFI_02661 and NHGGOKFI_02662) or (NHGGOKFI_02649 and NHGGOKFI_02650 and NHGGOKFI_02651 and NHGGOKFI_02652 and NHGGOKFI_02653 and NHGGOKFI_02654 and NHGGOKFI_02655 and NHGGOKFI_02656 and NHGGOKFI_02658 and NHGGOKFI_02659 and NHGGOKFI_02660 and NHGGOKFI_02661) or (NHGGOKFI_02650 and NHGGOKFI_02651 and NHGGOKFI_02652 and NHGGOKFI_02653 and NHGGOKFI_02654 and NHGGOKFI_02655 and NHGGOKFI_02656 and NHGGOKFI_02658 and NHGGOKFI_02659 and NHGGOKFI_02660 and NHGGOKFI_02661 and NHGGOKFI_02662) or (NHGGOKFI_02649 and NHGGOKFI_02650 and NHGGOKFI_02651 and NHGGOKFI_02652 and NHGGOKFI_02653 and NHGGOKFI_02654 and NHGGOKFI_02655 and NHGGOKFI_02656 and NHGGOKFI_02658 and NHGGOKFI_02659 and NHGGOKFI_02660 and NHGGOKFI_02661 and NHGGOKFI_02662) | -
NADPH Quinone Reductase (Menaquinone-8) | H+ + Menaquinone 8 + NADPH -> Menaquinol 8 + NADP+ | cytosol | - | NHGGOKFI_01921 | -
Dimethyl sulfoxide reductase (Demethylmenaquinol 8) (periplasm) | 2-Demethylmenaquinol 8 [cytosol] + Dimethyl sulfoxide [periplasm] -> 2-Demethylmenaquinone 8 [cytosol] + Dimethyl sulfide [periplasm] + H2O [periplasm] | several | - | NHGGOKFI_00791 and NHGGOKFI_00792 and NHGGOKFI_00793 | -
Glycerol-3-phosphate dehydrogenase (demethylmenaquinone-8) | 2-Demethylmenaquinone 8 + Glycerol 3-phosphate -> 2-Demethylmenaquinol 8 + Dihydroxyacetone phosphate | cytosol | 1.1.99.5 | NHGGOKFI_02629 and NHGGOKFI_02630 and NHGGOKFI_02631 | -
Trimethylamine N-oxide reductase (demethylmenaquinol 8) (periplasm) | 2-Demethylmenaquinol 8 [cytosol] + H+ [periplasm] + Trimethylamine N-oxide [periplasm] -> 2-Demethylmenaquinone 8 [cytosol] + H2O [periplasm] + Trimethylamine [periplasm] | several | - | - | -
NADH dehydrogenase (demethylmenaquinone-8 & 3 protons) (periplasm) | 2-Demethylmenaquinone 8 [cytosol] + 4 H+ [cytosol] + NADH [cytosol] -> 2-Demethylmenaquinol 8 [cytosol] + 3 H+ [periplasm] + NAD+ [cytosol] | several | 1.6.5.3 | (NHGGOKFI_02654 and NHGGOKFI_02655 and NHGGOKFI_02658 and NHGGOKFI_02660 and NHGGOKFI_02661) or (NHGGOKFI_02650 and NHGGOKFI_02651 and NHGGOKFI_02652 and NHGGOKFI_02653 and NHGGOKFI_02654 and NHGGOKFI_02655 and NHGGOKFI_02658 and NHGGOKFI_02659 and NHGGOKFI_02660 and NHGGOKFI_02661 and NHGGOKFI_02662) or (NHGGOKFI_02649 and NHGGOKFI_02650 and NHGGOKFI_02651 and NHGGOKFI_02652 and NHGGOKFI_02653 and NHGGOKFI_02654 and NHGGOKFI_02655 and NHGGOKFI_02656 and NHGGOKFI_02658 and NHGGOKFI_02659 and NHGGOKFI_02660 and NHGGOKFI_02661) or (NHGGOKFI_02650 and NHGGOKFI_02651 and NHGGOKFI_02652 and NHGGOKFI_02653 and NHGGOKFI_02654 and NHGGOKFI_02655 and NHGGOKFI_02656 and NHGGOKFI_02658 and NHGGOKFI_02659 and NHGGOKFI_02660 and NHGGOKFI_02661 and NHGGOKFI_02662) or (NHGGOKFI_02649 and NHGGOKFI_02650 and NHGGOKFI_02651 and NHGGOKFI_02652 and NHGGOKFI_02653 and NHGGOKFI_02654 and NHGGOKFI_02655 and NHGGOKFI_02656 and NHGGOKFI_02658 and NHGGOKFI_02659 and NHGGOKFI_02660 and NHGGOKFI_02661 and NHGGOKFI_02662) | -
NADH dehydrogenase (demethylmenaquinone-8 & 0 protons) | 2-Demethylmenaquinone 8 + H+ + NADH -> 2-Demethylmenaquinol 8 + NAD+ | cytosol | - | NHGGOKFI_00638 or NHGGOKFI_01330 or NHGGOKFI_03216 or NHGGOKFI_03787 or NHGGOKFI_04440 | -
NADPH Quinone Reductase (2-Demethylmenaquinone-8) | 2-Demethylmenaquinone 8 + H+ + NADPH -> 2-Demethylmenaquinol 8 + NADP+ | cytosol | - | NHGGOKFI_01921 | -

Subsystem: Oxidative Phosphorylation